# Pentose phosphate pathway - Streptococcus agalactiae NGBS061
KEGG pathway sage00030
Organism: Streptococcus agalactiae NGBS061 (Prokaryotes > Bacteria > Bacilli > Streptococcus)
Derived from the reference map by orthology, which does not show that the pathway is active here.
Class: Metabolism > Carbohydrate metabolism

The pentose phosphate pathway is a process of glucose turnover that produces NADPH as reducing equivalents and pentoses as essential parts of nucleotides. There are two different phases in the pathway. One is irreversible oxidative phase in which glucose-6P is converted to ribulose-5P by oxidative decarboxylation, and NADPH is generated. The other is reversible non-oxidative phase in which phosphorylated sugars are interconverted to generate xylulose-5P, ribulose-5P, and ribose-5P. Phosphoribosyl pyrophosphate (PRPP) formed from ribose-5P is an activated compound used in the biosynthesis of histidine and purine/pyrimidine nucleotides. This pathway map also shows the Entner-Doudoroff pathway where 6-P-gluconate is dehydrated and then cleaved into pyruvate and glyceraldehyde-3P.

## Pentose phosphate pathway, non-oxidative phase, fructose-6P => ribose-5P (module M00007, complete in this genome)
1) D-Fructose 6-phosphate + D-Glyceraldehyde 3-phosphate <=> D-Erythrose 4-phosphate + D-Xylulose 5-phosphate (R01067, EC 2.2.1.1). Catalysed by transketolase: EN72_01295, EN72_01300, EN72_01740, EN72_09400.
2) D-Erythrose 4-phosphate + D-Fructose 6-phosphate <=> Sedoheptulose 7-phosphate + D-Glyceraldehyde 3-phosphate. Sedoheptulose 7-phosphate + D-Glyceraldehyde 3-phosphate <=> D-Erythrose 4-phosphate + D-Fructose 6-phosphate (R08575, EC 2.2.1.2). Catalysed by transaldolase: EN72_09405, EN72_09790.
3) Sedoheptulose 7-phosphate + D-Glyceraldehyde 3-phosphate <=> D-Ribose 5-phosphate + D-Xylulose 5-phosphate (R01641, EC 2.2.1.1). Catalysed by transketolase: EN72_01295, EN72_01300, EN72_01740, EN72_09400.
4) D-Xylulose 5-phosphate <=> D-Ribulose 5-phosphate. D-Ribulose 5-phosphate <=> D-Xylulose 5-phosphate (R01529, EC 5.1.3.1). Catalysed by ribulose-phosphate 3-epimerase: EN72_09630.
5) D-Ribulose 5-phosphate <=> D-Ribose 5-phosphate. D-Ribose 5-phosphate <=> D-Ribulose 5-phosphate (R01056, EC 5.3.1.6). Catalysed by ribose 5-phosphate isomerase A: EN72_06560.

## Pentose phosphate pathway (Pentose phosphate cycle) (module M00004, partly present)
1) beta-D-Glucose 6-phosphate => D-Glucono-1,5-lactone 6-phosphate. Reaction R02736 or R10907. No gene is listed for this step.
2) D-Glucono-1,5-lactone 6-phosphate => 6-Phospho-D-gluconate. Reaction R02035. No gene is listed for this step.
3) 6-Phospho-D-gluconate => D-Ribulose 5-phosphate. Reaction R01528 or R10221. No gene is listed for this step.
4) D-Ribulose 5-phosphate <=> D-Xylulose 5-phosphate. Reaction R01529 (EN72_09630), as in step 4 of module M00007.
5) From the product of step 3: D-Ribulose 5-phosphate <=> D-Ribose 5-phosphate. Reaction R01056 (EN72_06560), as in step 5 of module M00007.
6) D-Ribose 5-phosphate + D-Xylulose 5-phosphate <=> Sedoheptulose 7-phosphate + D-Glyceraldehyde 3-phosphate. Reaction R01641 (EN72_01295, EN72_01300, EN72_01740, EN72_09400), as in step 3 of module M00007.
7) Sedoheptulose 7-phosphate + D-Glyceraldehyde 3-phosphate <=> D-Erythrose 4-phosphate + D-Fructose 6-phosphate. Reaction R08575 (EN72_09405, EN72_09790), as in step 2 of module M00007.
8) D-Erythrose 4-phosphate + D-Xylulose 5-phosphate <=> D-Fructose 6-phosphate + D-Glyceraldehyde 3-phosphate. Reaction R01067 (EN72_01295, EN72_01300, EN72_01740, EN72_09400), as in step 1 of module M00007.
9) D-Fructose 6-phosphate <=> alpha-D-Glucose 6-phosphate. alpha-D-Glucose 6-phosphate <=> D-Fructose 6-phosphate (R13199, EC 5.3.1.9). Catalysed by glucose-6-phosphate isomerase: pgi (EN72_02375).
10) alpha-D-Glucose 6-phosphate <=> beta-D-Glucose 6-phosphate (R02739, EC 5.3.1.9). Catalysed by glucose-6-phosphate isomerase: pgi.

## Formaldehyde assimilation, ribulose monophosphate pathway (module M00345, partly present)
1) D-Ribulose 5-phosphate + Formaldehyde <=> D-arabino-Hex-3-ulose 6-phosphate. Reaction R05338. No gene is listed for this step.
2) D-arabino-Hex-3-ulose 6-phosphate <=> D-Fructose 6-phosphate. Reaction R05339. No gene is listed for this step.
3) D-Fructose 6-phosphate => D-Fructose 1,6-bisphosphate. ATP + D-Fructose 6-phosphate <=> ADP + D-Fructose 1,6-bisphosphate (R00756, EC 2.7.1.11). Catalysed by 6-phosphofructokinase 1: EN72_05300.
4) D-Fructose 1,6-bisphosphate <=> D-Glyceraldehyde 3-phosphate. D-Fructose 1,6-bisphosphate <=> Glycerone phosphate + D-Glyceraldehyde 3-phosphate (R01068, EC 4.1.2.13). Catalysed by fructose-bisphosphate aldolase, class II: EN72_00905.

## Further reactions
- 2-Dehydro-3-deoxy-6-phospho-D-gluconate <=> D-Glyceraldehyde 3-phosphate + Pyruvate (R05605, EC 4.1.2.14). Catalysed by 2-dehydro-3-deoxyphosphogluconate aldolase / (4S)-4-hydroxy-2-oxoglutarate aldolase: EN72_04245, EN72_10015.
- D-Ribose 5-phosphate <=> 5-Phospho-alpha-D-ribose 1-diphosphate. ATP + D-Ribose 5-phosphate <=> AMP + 5-Phospho-alpha-D-ribose 1-diphosphate (R01049, EC 2.7.6.1). Catalysed by ribose-phosphate pyrophosphokinase: EN72_00260, EN72_06095.
- 2-Dehydro-3-deoxy-D-gluconate => 2-Dehydro-3-deoxy-6-phospho-D-gluconate. ATP + 2-Dehydro-3-deoxy-D-gluconate <=> ADP + 2-Dehydro-3-deoxy-6-phospho-D-gluconate (R01541, EC 2.7.1.45). Catalysed by 2-dehydro-3-deoxygluconokinase: EN72_04230, EN72_10010.
- D-Xylulose 5-phosphate => D-Glyceraldehyde 3-phosphate. D-Xylulose 5-phosphate + Orthophosphate <=> Acetyl phosphate + D-Glyceraldehyde 3-phosphate + H2O (R01621, EC 4.1.2.9). Catalysed by xylulose-5-phosphate/fructose-6-phosphate phosphoketolase: EN72_09740.
- D-Glyceraldehyde 3-phosphate => 3-Phospho-D-glycerate. D-Glyceraldehyde 3-phosphate + NADP+ + H2O <=> 3-Phospho-D-glycerate + NADPH + H+ (R01058, EC 1.2.1.9). Catalysed by glyceraldehyde-3-phosphate dehydrogenase (NADP+): EN72_04850.
- D-Fructose 1,6-bisphosphate => D-Fructose 6-phosphate. D-Fructose 1,6-bisphosphate + H2O <=> D-Fructose 6-phosphate + Orthophosphate (R00762, EC 3.1.3.11). Catalysed by fructose-1,6-bisphosphatase III: EN72_02965.
- alpha-D-Glucose 6-phosphate <=> beta-D-Fructose 6-phosphate (R02740, EC 5.3.1.9). Catalysed by glucose-6-phosphate isomerase: pgi.
- D-Ribose <=> D-Ribose 5-phosphate. ATP + D-Ribose <=> ADP + D-Ribose 5-phosphate (R01051, EC 2.7.1.15). Catalysed by ribokinase: EN72_00865.
- alpha-D-Ribose 1-phosphate <=> D-Ribose 5-phosphate (R01057, EC 5.4.2.2, 5.4.2.7). Catalysed by phosphoglucomutase: EN72_02850, EN72_05955; phosphopentomutase: EN72_06555, EN72_10820.
- 2-Deoxy-D-ribose 1-phosphate <=> 2-Deoxy-D-ribose 5-phosphate (R02749, EC 5.4.2.7). Catalysed by phosphopentomutase: EN72_06555, EN72_10820.
- 2-Deoxy-D-ribose 5-phosphate <=> D-Glyceraldehyde 3-phosphate. 2-Deoxy-D-ribose 5-phosphate <=> D-Glyceraldehyde 3-phosphate + Acetaldehyde (R01066, EC 4.1.2.4). Catalysed by deoxyribose-phosphate aldolase: EN72_10825.
- Deoxyribose <=> 2-Deoxy-D-ribose 5-phosphate. 2-Deoxy-D-ribose 5-phosphate + ADP <=> Deoxyribose + ATP (R02750, EC 2.7.1.15). Catalysed by ribokinase: EN72_00865.

## Compounds on the reference map, across all species
Pyruvate; D-Glucose; D-Fructose 6-phosphate; D-Ribose 5-phosphate; D-Glyceraldehyde 3-phosphate; 5-Phospho-alpha-D-ribose 1-diphosphate; D-Ribose; 3-Phospho-D-glycerate; D-Glucono-1,5-lactone; D-Ribulose 5-phosphate; 2-Dehydro-3-deoxy-D-gluconate; beta-D-Glucose; D-Xylulose 5-phosphate; D-Gluconic acid; D-Glycerate; D-Erythrose 4-phosphate; 6-Phospho-D-gluconate; D-Fructose 1,6-bisphosphate; D-Glyceraldehyde; alpha-D-Ribose 1-phosphate; 2-Phospho-D-glycerate; alpha-D-Glucose 6-phosphate; 2-Deoxy-D-ribose 1-phosphate; 2-Deoxy-D-ribose 5-phosphate; D-Ribose 1,5-bisphosphate; beta-D-Glucose 6-phosphate; D-Ribulose 1,5-bisphosphate; 6-Phospho-2-dehydro-D-gluconate; D-Glucono-1,5-lactone 6-phosphate; Deoxyribose; Sedoheptulose; 2-Amino-2-deoxy-D-gluconate; 2-Dehydro-3-deoxy-6-phospho-D-gluconate; Sedoheptulose 7-phosphate; D-arabino-Hex-3-ulose 6-phosphate; 2-Keto-D-gluconic acid; D-Glucosaminate-6-phosphate

## Modules complete in this genome
- PRPP biosynthesis, ribose-5P => PRPP (M00005)
- Pentose phosphate pathway, non-oxidative phase, fructose-6P => ribose-5P (M00007)

## Related pathways
- Glycolysis / Gluconeogenesis; Pentose and glucuronate interconversions; Galactose metabolism; Purine metabolism; Pyrimidine metabolism; Glyoxylate and dicarboxylate metabolism; Vitamin B6 metabolism
